P2_D4 (Mvgnu/glyclact): Heavy Metal Tolerance
Organism: an organism or community that the file does not name
4 reactions and 1 gene.
The model file names no subsystems; reactions are grouped by the subsystem or pathway that their identifiers have in BiGG, VMH, KEGG or MetaCyc, so a group may be only a fragment of its pathway.

1. Cadmium  Cd2  transport out via proton antiport  cytosolexternal (CD2t5)
   Cadmium [cytosol] + H+ [periplasm] => Cadmium [extracellular space] + H+ [cytosol]
   Genes: EOLJMFIJ_01195

2. Cadmium  Cd2  transport out via proton antiport  periplasmexternal (CD2t6)
   Cadmium [periplasm] + H+ [periplasm] => Cadmium [extracellular space] + H+ [cytosol]
   Genes: EOLJMFIJ_01195

3. Zinc  Zn2  transport out via proton antiport  cytosolexternal (ZN2t5)
   H+ [periplasm] + Zinc [cytosol] => H+ [cytosol] + Zinc [extracellular space]
   Genes: EOLJMFIJ_01195

4. Zinc  Zn2  transport out via proton antiport  periplasmexternal (ZN2t6)
   H+ [periplasm] + Zinc [periplasm] => H+ [cytosol] + Zinc [extracellular space]
   Genes: EOLJMFIJ_01195